One subsystem of SAG_AB141P03_SEED_model (celawson87/reverseEcology), a genome-scale metabolic model of an organism or community that the file does not name: 9 reactions and 10 genes.
The model file names no subsystems; reactions are grouped by the subsystem or pathway that their identifiers have in BiGG, VMH, KEGG or MetaCyc, so a group may be only a fragment of its pathway.

1. L-Threonine acetaldehyde-lyase, EC 4.1.2.5
   L-Threonine <-> Acetaldehyde + Glycine  (cytosol_0)
   Genes: kb|g.236179.CDS.390

2. glycine:lipoylprotein oxidoreductase (decarboxylating and, EC 1.4.4.2
   H+ + Lipoylprotein + Glycine -> CO2 + S-Aminomethyldihydrolipoylprotein  (cytosol_0)
   Genes: kb|g.236179.CDS.220

3. S-aminomethyldihydrolipoylprotein:(6S)-tetrahydrofolate, EC 2.1.2.10
   Tetrahydrofolate + S-Aminomethyldihydrolipoylprotein -> NH3 + 5-10-Methylenetetrahydrofolate + Dihydrolipolprotein  (cytosol_0)
   Genes: kb|g.236179.CDS.215 and unknown gene

4. dihydrolipoylprotein:NAD+ oxidoreductase, EC 1.8.1.4
   NAD + Dihydrolipolprotein <-> H+ + NADH + Lipoylprotein  (cytosol_0)
   Genes: (kb|g.236179.CDS.215 and unknown genes or (kb|g.236179.CDS.215 and kb|g.236179.CDS.220)

5. Succinyl-CoA:glycine C-succinyl-transferase(decarboxylating), EC 2.3.1.37
   H+ + Succinyl-CoA + Glycine -> 5-Aminolevulinate + CO2 + CoA  (cytosol_0)
   Genes: kb|g.236179.CDS.662

6. 3-Phosphoserine:2-oxoglutarate aminotransferase, EC 2.6.1.52
   phosphoserine + 2-Oxoglutarate <-> 3-Phosphonooxypyruvate + L-Glutamate  (cytosol_0)
   Genes: kb|g.236179.CDS.30

7. ATP:L-aspartate 4-phosphotransferase, EC 2.7.2.4
   H+ + ATP + L-Aspartate <-> 4-Phospho-L-aspartate + ADP  (cytosol_0)
   Genes: kb|g.236179.CDS.261 or kb|g.236179.CDS.275

8. L-Aspartate-4-semialdehyde:NADP+ oxidoreductase (phosphorylating), EC 1.2.1.11
   4-Phospho-L-aspartate + NADPH -> NADP + L-Aspartate4-semialdehyde + Phosphate  (cytosol_0)
   Genes: kb|g.236179.CDS.262

9. L-O-Phosphoserine phosphohydrolase, EC 3.1.3.3
   phosphoserine + H2O -> H+ + Phosphate + L-Serine  (cytosol_0)
   Genes: kb|g.236179.CDS.249 or kb|g.236179.CDS.349

Genes: kb|g.236179.CDS.390, kb|g.236179.CDS.220, kb|g.236179.CDS.30, kb|g.236179.CDS.662, kb|g.236179.CDS.261, kb|g.236179.CDS.275, kb|g.236179.CDS.215, kb|g.236179.CDS.262, kb|g.236179.CDS.249, kb|g.236179.CDS.349

Subsystem: Glycine, serine and threonine metabolism